Alanine, aspartate and glutamate metabolism in Leuconostoc carnosum JB16
Subsystem of KBase model GCF_000300135.1, a genome-scale metabolic model of Leuconostoc carnosum JB16. It holds 10 reactions and 10 genes.
The model file names no subsystems; reactions are grouped by the subsystem or pathway that their identifiers have in BiGG, VMH, KEGG or MetaCyc, so a group may be only a fragment of its pathway.

1. Succinate-semialdehyde:NAD+ oxidoreductase (rxn00508_c0), EC 1.2.1.16, 1.2.1.24
   H2O + NAD + 4-Oxobutanoate => NADH + Succinate + 2 H+  (cytosol)
   Genes: C270_RS04535
   KEGG R00713

2. L-Asparagine amidohydrolase (rxn00342_c0), EC 3.5.1.1, 3.5.1.38
   H2O + L-Asparagine <=> NH3 + L-Aspartate  (cytosol)
   Genes: C270_RS04670
   KEGG R00485

3. L-Aspartate:2-oxoglutarate aminotransferase (rxn00260_c0), EC 2.6.1.1
   2-Oxoglutarate + L-Aspartate <=> L-Glutamate + Oxaloacetate  (cytosol)
   Genes: C270_RS03415 and C270_RS04940
   KEGG R00355

4. L-glutamine:D-fructose-6-phosphate isomerase (deaminating) (rxn00555_c0), EC 2.6.1.16
   L-Glutamine + D-fructose-6-phosphate <=> L-Glutamate + D-Glucosamine phosphate  (cytosol)
   Genes: C270_RS05065
   KEGG R00768

5. L-Glutamate:ammonia ligase (ADP-forming) (rxn00187_c0), EC 6.3.1.2
   ATP + NH3 + L-Glutamate => ADP + Phosphate + L-Glutamine + H+  (cytosol)
   Genes: C270_RS03275
   KEGG R00253

6. L-Glutamate:NADP+ oxidoreductase (transaminating) (rxn00085_c0), EC 1.4.1.13
   NADP + 2 L-Glutamate <=> NADPH + 2-Oxoglutarate + L-Glutamine + H+  (cytosol)
   Genes: C270_RS02535
   KEGG R00114

7. L-Citrulline:L-aspartate ligase (AMP-forming) (rxn01434_c0), EC 6.3.4.5
   ATP + L-Aspartate + Citrulline <=> PPi + AMP + 2 H+ + L-Argininosuccinate  (cytosol)
   Genes: C270_RS03010
   KEGG R01954

8. 2-(Nomega-L-arginino)succinate arginine-lyase (fumarate-forming) (rxn00802_c0), EC 4.3.2.1
   L-Argininosuccinate <=> L-Arginine + Fumarate  (cytosol)
   Genes: C270_RS03015
   KEGG R01086

9. L-Aspartate ammonia-lyase (rxn00347_c0), EC 3.5.1.38, 4.3.1.1
   L-Aspartate <=> NH3 + Fumarate  (cytosol)
   Genes: C270_RS00570
   KEGG R00490

10. L-Alanine:NAD+ oxidoreductase (deaminating) (rxn00278_c0), EC 1.4.1.1
   NADH + NH3 + Pyruvate + H+ => H2O + NAD + L-Alanine  (cytosol)
   KEGG R00396